One subsystem of lane121s003995_shovill (franciscozorrilla/soil_auxo), a genome-scale metabolic model of an organism or community that the file does not name: 48 reactions and 21 genes.
The model file names no subsystems; reactions are grouped by the subsystem or pathway that their identifiers have in BiGG, VMH, KEGG or MetaCyc, so a group may be only a fragment of its pathway.

reaction | equation | compartment | EC | gene rule | PMID
Acyl-CoA dehydrogenase (butanoyl-CoA) | Butanoyl-CoA + FAD => Crotonoyl-CoA + FADH2 | cytosol | 1.3.3.6, 1.3.8.1, 1.3.8.7, 1.3.99.-, 1.3.99.3 | contig00007_132 or contig00013_91 | -
3-hydroxyacyl-CoA dehydratase (3-hydroxybutanoyl-CoA) | (S)-3-Hydroxybutanoyl-CoA <=> Crotonoyl-CoA + H2O | cytosol | 4.2.1.150, 4.2.1.17, 4.2.1.55 | contig00019_43 or contig00027_17 | -
Acyl-CoA dehydrogenase (hexanoyl-CoA) | FAD + Hexanoyl-CoA (n-C6:0CoA) <=> FADH2 + Trans-Hex-2-enoyl-CoA | cytosol | 1.3.99.3 | contig00007_132 or contig00013_91 | -
3-hydroxyacyl-CoA dehydratase (3-hydroxyhexanoyl-CoA) | (S)-3-Hydroxyhexanoyl-CoA <=> H2O + Trans-Hex-2-enoyl-CoA | cytosol | 4.2.1.17, 4.2.1.74 | contig00013_136 or contig00019_43 or contig00027_17 | -
Acyl-CoA dehydrogenase (octanoyl-CoA) | FAD + Octanoyl-CoA (n-C8:0CoA) <=> FADH2 + Trans-Oct-2-enoyl-CoA | cytosol | 1.3.3.6, 1.3.8.7, 1.3.8.8, 1.3.99.-, 1.3.99.3 | contig00007_132 or contig00013_91 | -
3-hydroxyacyl-CoA dehydratase (3-hydroxyoctanoyl-CoA) | (S)-3-Hydroxyoctanoyl-CoA <=> H2O + Trans-Oct-2-enoyl-CoA | cytosol | 4.2.1.17, 4.2.1.74 | contig00013_136 or contig00019_43 or contig00027_17 | -
Acyl-CoA dehydrogenase (decanoyl-CoA) | Decanoyl-CoA (n-C10:0CoA) + FAD <=> Trans-Dec-2-enoyl-CoA + FADH2 | cytosol | 1.3.99.3 | contig00007_132 or contig00013_91 | -
3-hydroxyacyl-CoA dehydratase (3-hydroxydecanoyl-CoA) | (S)-3-Hydroxydecanoyl-CoA <=> Trans-Dec-2-enoyl-CoA + H2O | cytosol | 4.2.1.17, 4.2.1.74 | contig00013_136 or contig00019_43 or contig00027_17 | -
Acyl-CoA dehydrogenase (dodecanoyl-CoA) | Dodecanoyl-CoA (n-C12:0CoA) + FAD <=> Trans-Dodec-2-enoyl-CoA + FADH2 | cytosol | 1.3.3.6, 1.3.8.7, 1.3.8.8, 1.3.99.-, 1.3.99.3 | contig00007_132 or contig00013_91 | -
3-hydroxyacyl-CoA dehydratase (3-hydroxydodecanoyl-CoA) | (S)-3-Hydroxydodecanoyl-CoA <=> Trans-Dodec-2-enoyl-CoA + H2O | cytosol | 4.2.1.17, 4.2.1.74 | contig00019_43 or contig00027_17 | -
Acyl-CoA dehydrogenase (tetradecanoyl-CoA) | FAD + Tetradecanoyl-CoA (n-C14:0CoA) <=> FADH2 + Trans-Tetradec-2-enoyl-CoA | cytosol | 1.3.3.6, 1.3.8.7, 1.3.8.8, 1.3.8.9, 1.3.99.-, 1.3.99.3 | contig00007_132 or contig00013_91 | -
3-cis-2-trans-enoyl-CoA isomerase | Tetradecenoyl-CoA (n-C14:1CoA) <=> Trans-Tetradec-2-enoyl-CoA | cytosol | 5.3.3.8 | contig00019_43 or contig00027_17 | -
3-hydroxyacyl-CoA dehydratase (3-hydroxytetradecanoyl-CoA) | (S)-3-Hydroxytetradecanoyl-CoA <=> H2O + Trans-Tetradec-2-enoyl-CoA | cytosol | 4.2.1.17, 4.2.1.74 | contig00013_136 or contig00019_43 or contig00027_17 | -
Acyl-CoA dehydrogenase (octadecanoyl-CoA) | FAD + Stearoyl-CoA (n-C18:0CoA) <=> FADH2 + Trans-Octadec-2-enoyl-CoA | cytosol | - | contig00007_132 or contig00013_91 | -
3-cis-2-trans-enoyl-CoA isomerase | Octadecenoyl-CoA (n-C18:1CoA) <=> Trans-Octadec-2-enoyl-CoA | cytosol | 5.3.3.8 | contig00019_43 or contig00027_17 | -
3-hydroxyacyl-CoA dehydratase (3-hydroxyoctadecanoyl-CoA) | (S)-3-Hydroxyoctadecanoyl-CoA <=> H2O + Trans-Octadec-2-enoyl-CoA | cytosol | 4.2.1.134, 4.2.1.17 | contig00019_43 or contig00027_17 | -
3-cis-2-trans-enoyl-CoA isomerase | Hexadecenoyl-CoA (n-C16:1CoA) <=> Trans-Hexadec-2-enoyl-CoA | cytosol | 5.3.3.8 | contig00019_43 or contig00027_17 | -
Acyl-CoA dehydrogenase (hexadecanoyl-CoA) | FAD + Palmitoyl-CoA (n-C16:0CoA) <=> FADH2 + Trans-Hexadec-2-enoyl-CoA | cytosol | 1.3.3.6, 1.3.8.7, 1.3.8.8, 1.3.8.9, 1.3.99.-, 1.3.99.3 | contig00007_132 or contig00013_91 | -
3-hydroxyacyl-CoA dehydratase (3-hydroxyhexadecanoyl-CoA) | (S)-3-Hydroxyhexadecanoyl-CoA <=> H2O + Trans-Hexadec-2-enoyl-CoA | cytosol | 4.2.1.17, 4.2.1.74 | contig00013_136 or contig00019_43 or contig00027_17 | -
Acetyl-CoA C-acetyltransferase | 2 Acetyl-CoA <=> Acetoacetyl-CoA + CoA | cytosol | 2.3.1.9 | contig00003_116 or contig00007_133 or contig00029_37 | -
3-hydroxyacyl-CoA dehydrogenase (acetoacetyl-CoA) | Acetoacetyl-CoA + H+ + NADH <=> (S)-3-Hydroxybutanoyl-CoA + NAD+ | cytosol | 1.1.1.35 | contig00001_693 or contig00011_114 or contig00027_17 | -
3-hydroxyacyl-CoA dehydrogenase (acetoacetyl-CoA) | (S)-3-Hydroxybutanoyl-CoA + NAD+ => Acetoacetyl-CoA + H+ + NADH | cytosol | 1.1.1.35 | contig00027_17 | -
Acetyl-CoA C-acyltransferase (butanoyl-CoA) (r) | Acetyl-CoA + Butanoyl-CoA <=> 3-Oxohexanoyl-CoA + CoA | cytosol | 2.3.1.16, 2.3.1.9 | contig00007_133 | -
3-hydroxyacyl-CoA dehydrogenase (3-oxohexanoyl-CoA) | 3-Oxohexanoyl-CoA + H+ + NADH <=> (S)-3-Hydroxyhexanoyl-CoA + NAD+ | cytosol | 1.1.1.211, 1.1.1.35 | contig00001_693 or contig00011_114 or contig00027_17 | -
3-hydroxyacyl-CoA dehydrogenase (3-oxohexanoyl-CoA) | (S)-3-Hydroxyhexanoyl-CoA + NAD+ => 3-Oxohexanoyl-CoA + H+ + NADH | cytosol | 1.1.1.211, 1.1.1.35 | contig00027_17 | -
Acetyl-CoA C-acyltransferase (hexanoyl-CoA) (r) | Acetyl-CoA + Hexanoyl-CoA (n-C6:0CoA) <=> 3-Oxooctanoyl-CoA + CoA | cytosol | 2.3.1.9 | contig00007_133 | -
3-hydroxyacyl-CoA dehydrogenase (3-oxooctanoyl-CoA) | 3-Oxooctanoyl-CoA + H+ + NADH <=> (S)-3-Hydroxyoctanoyl-CoA + NAD+ | cytosol | 1.1.1.211, 1.1.1.35 | contig00001_693 or contig00011_114 or contig00027_17 | -
3-hydroxyacyl-CoA dehydrogenase (3-oxooctanoyl-CoA) | (S)-3-Hydroxyoctanoyl-CoA + NAD+ => 3-Oxooctanoyl-CoA + H+ + NADH | cytosol | 1.1.1.211, 1.1.1.35 | contig00027_17 | -
Acetyl-CoA C-acyltransferase (octanoyl-CoA) (r) | Acetyl-CoA + Octanoyl-CoA (n-C8:0CoA) <=> 3-Oxodecanoyl-CoA + CoA | cytosol | 2.3.1.16, 2.3.1.9 | contig00007_133 | -
3-hydroxyacyl-CoA dehydrogenase (3-oxodecanoyl-CoA) | 3-Oxodecanoyl-CoA + H+ + NADH <=> (S)-3-Hydroxydecanoyl-CoA + NAD+ | cytosol | 1.1.1.211, 1.1.1.35 | contig00001_693 or contig00011_114 or contig00027_17 | -
3-hydroxyacyl-CoA dehydrogenase (3-oxodecanoyl-CoA) | (S)-3-Hydroxydecanoyl-CoA + NAD+ => 3-Oxodecanoyl-CoA + H+ + NADH | cytosol | 1.1.1.211, 1.1.1.35 | contig00027_17 | -
Acetyl-CoA C-acyltransferase (decanoyl-CoA) (r) | Acetyl-CoA + Decanoyl-CoA (n-C10:0CoA) <=> 3-Oxododecanoyl-CoA + CoA | cytosol | 2.3.1.9 | contig00007_133 | -
3-hydroxyacyl-CoA dehydrogenase (3-oxododecanoyl-CoA) | 3-Oxododecanoyl-CoA + H+ + NADH <=> (S)-3-Hydroxydodecanoyl-CoA + NAD+ | cytosol | 1.1.1.211, 1.1.1.35 | contig00001_693 or contig00011_114 or contig00027_17 | -
3-hydroxyacyl-CoA dehydrogenase (3-oxododecanoyl-CoA) | (S)-3-Hydroxydodecanoyl-CoA + NAD+ => 3-Oxododecanoyl-CoA + H+ + NADH | cytosol | 1.1.1.211, 1.1.1.35 | contig00027_17 | -
Acetyl-CoA C-acyltransferase (dodecanoyl-CoA) (r) | Acetyl-CoA + Dodecanoyl-CoA (n-C12:0CoA) <=> 3-Oxotetradecanoyl-CoA + CoA | cytosol | 2.3.1.16, 2.3.1.9 | contig00007_133 | -
3-hydroxyacyl-CoA dehydrogenase (3-oxotetradecanoyl-CoA) | 3-Oxotetradecanoyl-CoA + H+ + NADH <=> (S)-3-Hydroxytetradecanoyl-CoA + NAD+ | cytosol | 1.1.1.211, 1.1.1.35 | contig00001_693 or contig00011_114 or contig00027_17 | -
3-hydroxyacyl-CoA dehydrogenase (3-oxotetradecanoyl-CoA) | (S)-3-Hydroxytetradecanoyl-CoA + NAD+ => 3-Oxotetradecanoyl-CoA + H+ + NADH | cytosol | 1.1.1.211, 1.1.1.35 | contig00027_17 | -
Acetyl-CoA C-acyltransferase (tetradecanoyl-CoA) (r) | Acetyl-CoA + Tetradecanoyl-CoA (n-C14:0CoA) <=> 3-Oxohexadecanoyl-CoA + CoA | cytosol | 2.3.1.155, 2.3.1.16, 2.3.1.9 | contig00007_133 | -
3-hydroxyacyl-CoA dehydrogenase (3-oxohexadecanoyl-CoA) | 3-Oxohexadecanoyl-CoA + H+ + NADH <=> (S)-3-Hydroxyhexadecanoyl-CoA + NAD+ | cytosol | 1.1.1.211, 1.1.1.35 | contig00001_693 or contig00011_114 or contig00027_17 | -
3-hydroxyacyl-CoA dehydrogenase (3-oxohexadecanoyl-CoA) | (S)-3-Hydroxyhexadecanoyl-CoA + NAD+ => 3-Oxohexadecanoyl-CoA + H+ + NADH | cytosol | 1.1.1.211, 1.1.1.35 | contig00027_17 | -
Acetyl-CoA acyltransferase (hexadecanoyl-CoA), (r) | 3-Oxooctadecanoyl-CoA + CoA <=> Acetyl-CoA + Palmitoyl-CoA (n-C16:0CoA) | cytosol | - | contig00007_133 | -
Acetyl-CoA carboxylase | Acetyl-CoA + ATP + Bicarbonate => ADP + H+ + Malonyl CoA + Phosphate | cytosol | 6.4.1.2 | contig00002_334 or contig00012_64 or (contig00009_142 and contig00011_76 and contig00013_73) or (contig00011_76 and contig00013_72 and contig00020_85) or (contig00011_76 and contig00020_85 and contig00021_38) or (contig00011_76 and contig00013_72 and contig00013_73 and contig00021_38) or (contig00011_76 and contig00013_72 and contig00020_85 and contig00021_38) | -
Malonyl-CoA-ACP transacylase | Acyl carrier protein + Malonyl CoA <=> CoA + Malonyl-[acyl-carrier protein] | cytosol | 2.3.1.-, 2.3.1.0, 2.3.1.39, 2.3.1.85, 2.3.1.86 | contig00001_380 or contig00010_68 or contig00010_70 or (contig00010_68 and contig00010_70) | -
Acetyl-CoA C-acyltransferase (3-oxovaleryl-CoA) | Acetyl-CoA + Propanoyl-CoA <=> 3-Ocopentanoyl-CoA + CoA | cytosol | - | contig00007_133 | -
3-hydroxyacyl-CoA dehydrogenase (3-hydroxyacyl-CoA dehydrogenase (3-oxovaleryl-CoA)) | 3-Ocopentanoyl-CoA + H+ + NADH <=> 3-Hydroxypentoyl-CoA + NAD+ | cytosol | - | contig00001_693 or contig00011_114 | -
3-hydroxyacyl-CoA dehydratase (3-hydroxypentanoyl-CoA) | 3-Hydroxypentoyl-CoA <=> H2O + Pent-2-enoyl-CoA | cytosol | - | contig00019_43 | -
3-hydroxyacyl-CoA dehydrogenase (3-oxooctadecanoyl-CoA), peroxisomal | 3-Oxooctadecanoyl-CoA + H+ + NADH <=> (S)-3-Hydroxyoctadecanoyl-CoA + NAD+ | cytosol | 1.1.1.35 | contig00001_693 or contig00011_114 or contig00027_17 | -
3-hydroxyacyl-CoA dehydrogenase (3-oxooctadecanoyl-CoA) | (S)-3-Hydroxyoctadecanoyl-CoA + NAD+ => 3-Oxooctadecanoyl-CoA + H+ + NADH | cytosol | 1.1.1.35 | contig00027_17 | -

Subsystem: Membrane Lipid Metabolism